S3_minglc_871_04-11-2021 (andreas-wagner-uzh/community-assembly-2022): Reactions with no subsystem (part 2 of 3)
Organism: an organism or community that the file does not name
744 reactions.

225. ijo1366_ECOLI_68_DHDPRy
   NADPH + H+ + 23dhdp -> NADP + thdp  (cytosol)

226. Pyruvate synthase
   CoA + Pyruvate + 2 flxso <-> CO2 + Acetyl-CoA + H+ + 2 flxr  (cytosol)

227. Acetyl-CoA C-acyltransferase (tetradecanoyl-CoA) (r)
   Acetyl-CoA + tdcoa <-> CoA + 3ohdcoa  (cytosol)

228. 3-hydroxyacyl-CoA dehydrogenase (3-oxohexadecanoyl-CoA)
   NADH + H+ + 3ohdcoa <-> NAD + 3hhdcoa  (cytosol)

229. ijo1366_ECOLI_294_BUTCT
   Acetyl-CoA + but -> Acetate + btcoa  (cytosol)

230. ijo1366_ECOLI_297_GLCATr
   Acetyl-CoA + D-Glucose <-> CoA + acglc-D  (cytosol)

231. ijo1366_ECOLI_300_GLYAT
   Acetyl-CoA + Glycine <-> CoA + 2aobut  (cytosol)

232. ijo1366_ECOLI_219_IPPS
   H2O + Acetyl-CoA + 3mob -> CoA + H+ + 3c3hmp  (cytosol)

233. ijo1366_ECOLI_150_IPPMIb
   H2O + 2ippm <-> 3c3hmp  (cytosol)

234. Acetyl-CoA acyltransferase (hexadecanoyl-CoA), (r)
   3-Oxooctadecanoyl-CoA + CoA <-> Acetyl-CoA + Palmitoyl-CoA  (cytosol)

235. ijo1366_ECOLI_296_G1PACT
   Acetyl-CoA + gam1p -> CoA + H+ + acgam1p  (cytosol)

236. ijo1366_ECOLI_314_UAGDP
   UTP + H+ + acgam1p -> PPi + uacgam  (cytosol)

237. ijo1366_ECOLI_1157_ACGAMT
   uacgam + Undecaprenylphosphate -> ump + Undecaprenyl diphospho N-acetyl-glucosamine  (cytosol)

238. ijo1366_ECOLI_571_UMPK
   ATP + ump <-> ADP + udp  (cytosol)

239. ijo1366_ECOLI_1119_UAGCVT
   uacgam + Phosphoenolpyruvate -> Phosphate + uaccg  (cytosol)

240. ijo1366_ECOLI_206_UAGAAT
   uacgam + 3hmrsACP <-> ACP + u3aga  (cytosol)

241. ijo1366_ECOLI_336_MCOATA
   Malonyl-CoA + ACP <-> CoA + Malonyl-acyl-carrierprotein-  (cytosol)

242. ijo1366_ECOLI_590_3OAS121
   H+ + Malonyl-acyl-carrierprotein- + Cis-dec-3-enoyl-[acyl-carrier protein] (n-C10:1) -> 3-oxo-cis-dodec-5-enoyl-[acyl-carrier protein] + CO2 + ACP  (cytosol)

243. ijo1366_ECOLI_222_3OAR121
   3-oxo-cis-dodec-5-enoyl-[acyl-carrier protein] + NADPH + H+ -> (R)-3-hydroxy-cis-dodec-5-enoyl-[acyl-carrier protein] + NADP  (cytosol)

244. ijo1366_ECOLI_188_3HAD121
   (R)-3-hydroxy-cis-dodec-5-enoyl-[acyl-carrier protein] -> H2O + Trans-3-cis-5-dodecenoyl-[acyl-carrier protein]  (cytosol)

245. ijo1366_ECOLI_896_EAR121x
   NADH + H+ + Trans-3-cis-5-dodecenoyl-[acyl-carrier protein] -> NAD + Cis-dodec-5-enoyl-[acyl-carrier protein] (n-C12:1)  (cytosol)

246. ijo1366_ECOLI_589_3OAS141
   H+ + Malonyl-acyl-carrierprotein- + Cis-dodec-5-enoyl-[acyl-carrier protein] (n-C12:1) -> 3-oxo-cis-myristol-7-eoyl-[acyl-carrier protein] + CO2 + ACP  (cytosol)

247. ijo1366_ECOLI_223_3OAR141
   3-oxo-cis-myristol-7-eoyl-[acyl-carrier protein] + NADPH + H+ -> (R)-3-hydroxy-cis-myristol-7-eoyl-[acyl-carrier protein] + NADP  (cytosol)

248. ijo1366_ECOLI_190_3HAD141
   (R)-3-hydroxy-cis-myristol-7-eoyl-[acyl-carrier protein] -> H2O + Trans-3-cis-7-myristoleoyl-[acyl-carrier protein]  (cytosol)

249. ijo1366_ECOLI_897_EAR141x
   NADH + H+ + Trans-3-cis-7-myristoleoyl-[acyl-carrier protein] -> NAD + Cis-tetradec-7-enoyl-[acyl-carrier protein] (n-C14:1)  (cytosol)

250. ijo1366_ECOLI_884_3OAS161
   H+ + Malonyl-acyl-carrierprotein- + Cis-tetradec-7-enoyl-[acyl-carrier protein] (n-C14:1) -> 3-oxo-cis-palm-9-eoyl-[acyl-carrier protein] + CO2 + ACP  (cytosol)

251. ijo1366_ECOLI_224_3OAR161
   3-oxo-cis-palm-9-eoyl-[acyl-carrier protein] + NADPH + H+ -> (R)-3-hydroxy-cis-palm-9-eoyl-[acyl-carrier protein] + NADP  (cytosol)

252. ijo1366_ECOLI_191_3HAD161
   (R)-3-hydroxy-cis-palm-9-eoyl-[acyl-carrier protein] -> H2O + Trans-3-cis-9-palmitoleoyl-[acyl-carrier protein]  (cytosol)

253. ijo1366_ECOLI_898_EAR161x
   NADH + H+ + Trans-3-cis-9-palmitoleoyl-[acyl-carrier protein] -> NAD + Cis-hexadec-9-enoyl-[acyl-carrier protein] (n-C16:1)  (cytosol)

254. ijo1366_ECOLI_836_G3PAT161
   Glycerol-3-phosphate + Cis-hexadec-9-enoyl-[acyl-carrier protein] (n-C16:1) -> 1-hexadec-9-enoyl-sn-glycerol 3-phosphate + ACP  (cytosol)

255. ijo1366_ECOLI_56_AGPAT161
   1-hexadec-9-enoyl-sn-glycerol 3-phosphate + Cis-hexadec-9-enoyl-[acyl-carrier protein] (n-C16:1) -> ACP + 1,2-dihexadec-9-enoyl-sn-glycerol 3-phosphate  (cytosol)

256. ijo1366_ECOLI_330_AACPS4
   ATP + ACP + Hexadecenoate (n-C16:1) -> PPi + AMP + Cis-hexadec-9-enoyl-[acyl-carrier protein] (n-C16:1)  (cytosol)

257. Acyl-(acyl carrier protein):phosphate acyltransferase (C16:1)
   Phosphate + H+ + Cis-hexadec-9-enoyl-[acyl-carrier protein] (n-C16:1) -> ACP + Hexadecanoyl-phosphate (n-C16:1)  (cytosol)

258. Acyl-phosphate:glycerol-3-phosphate acyltransferase (C16:1)
   Glycerol-3-phosphate + Hexadecanoyl-phosphate (n-C16:1) -> 1-hexadec-9-enoyl-sn-glycerol 3-phosphate + Phosphate + H+  (cytosol)

259. ijo1366_ECOLI_645_DASYN161
   CTP + H+ + 1,2-dihexadec-9-enoyl-sn-glycerol 3-phosphate -> PPi + CDP-1,2-dihexadec-9-enoylglycerol  (cytosol)

260. ijo1366_ECOLI_598_PSSA161
   L-Serine + CDP-1,2-dihexadec-9-enoylglycerol -> CMP + H+ + Phosphatidylserine (dihexadec-9-enoyl, n-C16:1)  (cytosol)

261. ijo1366_ECOLI_929_PSD161
   H+ + Phosphatidylserine (dihexadec-9-enoyl, n-C16:1) -> CO2 + Phosphatidylethanolamine (dihexadec-9enoyl, n-C16:1)  (cytosol)

262. ijo1366_ECOLI_597_CDAPPA161
   H2O + CDP-1,2-dihexadec-9-enoylglycerol -> CMP + 2 H+ + 1,2-dihexadec-9-enoyl-sn-glycerol 3-phosphate  (cytosol)

263. ijo1366_ECOLI_989_PAPA161
   H2O + 1,2-dihexadec-9-enoyl-sn-glycerol 3-phosphate -> 1,2-Diacyl-sn-glycerol (dihexadec-9-enoyl, n-C16:1) + Phosphate  (cytosol)

264. ijo1366_ECOLI_51_DAGK161
   1,2-Diacyl-sn-glycerol (dihexadec-9-enoyl, n-C16:1) + ATP -> ADP + H+ + 1,2-dihexadec-9-enoyl-sn-glycerol 3-phosphate  (cytosol)

265. ijo1366_ECOLI_1022_FA141ACPHi
   H2O + Cis-tetradec-7-enoyl-[acyl-carrier protein] (n-C14:1) -> H+ + ACP + Tetradecenoate (n-C14:1)  (cytosol)

266. ijo1366_ECOLI_874_3OAS80
   H+ + Malonyl-acyl-carrierprotein- + Hexanoyl-ACP -> CO2 + ACP + 3-oxooctanoyl-acp  (cytosol)

267. ijo1366_ECOLI_235_3OAR80
   NADPH + H+ + 3-oxooctanoyl-acp <-> NADP + 3hoctACP  (cytosol)

268. ijo1366_ECOLI_210_3HAD80
   3hoctACP -> H2O + toct2eACP  (cytosol)

269. ijo1366_ECOLI_916_EAR80y
   NADPH + H+ + toct2eACP -> NADP + ocACP  (cytosol)

270. ijo1366_ECOLI_882_3OAS100
   H+ + Malonyl-acyl-carrierprotein- + ocACP -> CO2 + ACP + 3-oxodecanoyl-acp  (cytosol)

271. ijo1366_ECOLI_229_3OAR100
   NADPH + H+ + 3-oxodecanoyl-acp <-> NADP + (R)-3-Hydroxydecanoyl-[acyl-carrier protein]  (cytosol)

272. ijo1366_ECOLI_198_3HAD100
   (R)-3-Hydroxydecanoyl-[acyl-carrier protein] -> H2O + tdec2eACP  (cytosol)

273. ijo1366_ECOLI_900_EAR100x
   NADH + H+ + tdec2eACP -> NAD + Decanoyl-ACP  (cytosol)

274. ijo1366_ECOLI_667_3OAS120
   H+ + Malonyl-acyl-carrierprotein- + Decanoyl-ACP -> CO2 + ACP + 3oddecACP  (cytosol)

275. ijo1366_ECOLI_228_3OAR120
   NADPH + H+ + 3oddecACP <-> NADP + 3hddecACP  (cytosol)

276. ijo1366_ECOLI_197_3HAD120
   3hddecACP -> H2O + tddec2eACP  (cytosol)

277. ijo1366_ECOLI_899_EAR120x
   NADH + H+ + tddec2eACP -> NAD + ddcaACP  (cytosol)

278. ijo1366_ECOLI_677_3OAS140
   H+ + Malonyl-acyl-carrierprotein- + ddcaACP -> CO2 + ACP + 3omrsACP  (cytosol)

279. ijo1366_ECOLI_233_3OAR140
   NADPH + H+ + 3omrsACP <-> NADP + 3hmrsACP  (cytosol)

280. ijo1366_ECOLI_204_3HAD140
   3hmrsACP -> H2O + tmrs2eACP  (cytosol)

281. ijo1366_ECOLI_915_EAR140y
   NADPH + H+ + tmrs2eACP -> NADP + myrsACP  (cytosol)

282. ijo1366_ECOLI_881_3OAS160
   H+ + Malonyl-acyl-carrierprotein- + myrsACP -> CO2 + ACP + 3opalmACP  (cytosol)

283. ijo1366_ECOLI_238_3OAR160
   NADPH + H+ + 3opalmACP <-> NADP + 3hpalmACP  (cytosol)

284. ijo1366_ECOLI_213_3HAD160
   3hpalmACP -> H2O + tpalm2eACP  (cytosol)

285. ijo1366_ECOLI_905_EAR160x
   NADH + H+ + tpalm2eACP -> NAD + palmACP  (cytosol)

286. ijo1366_ECOLI_57_AGPAT160
   1-hexadecanoyl-sn-glycerol 3-phosphate + palmACP -> ACP + 1,2-dihexadecanoyl-sn-glycerol 3-phosphate  (cytosol)

287. ijo1366_ECOLI_644_DASYN160
   CTP + H+ + 1,2-dihexadecanoyl-sn-glycerol 3-phosphate -> PPi + CDP-1,2-dihexadecanoylglycerol  (cytosol)

288. ijo1366_ECOLI_601_PSSA160
   L-Serine + CDP-1,2-dihexadecanoylglycerol -> CMP + H+ + Phosphatidylserine (dihexadecanoyl, n-C16:0)  (cytosol)

289. ijo1366_ECOLI_928_PSD160
   H+ + Phosphatidylserine (dihexadecanoyl, n-C16:0) -> CO2 + Phosphatidylethanolamine (dihexadecanoyl, n-C16:0)  (cytosol)

290. ijo1366_ECOLI_842_G3PAT160
   Glycerol-3-phosphate + palmACP -> 1-hexadecanoyl-sn-glycerol 3-phosphate + ACP  (cytosol)

291. ijo1366_ECOLI_205_U23GAAT
   3hmrsACP + u3hga -> H+ + ACP + u23ga  (cytosol)

292. ijo1366_ECOLI_1029_USHD
   H2O + u23ga -> 2 H+ + ump + lipidX  (cytosol)

293. ijo1366_ECOLI_1074_LPADSS
   u23ga + lipidX -> udp + H+ + lipidAds  (cytosol)

294. ijo1366_ECOLI_537_TDSK
   ATP + lipidAds -> ADP + H+ + 2,3,2'3'-Tetrakis(beta-hydroxymyristoyl)-D-glucosaminyl-1,6-beta-D-glucosamine 1,4'-bisphosphate  (cytosol)

295. ijo1366_ECOLI_627_MOAT
   ckdo + 2,3,2'3'-Tetrakis(beta-hydroxymyristoyl)-D-glucosaminyl-1,6-beta-D-glucosamine 1,4'-bisphosphate -> CMP + H+ + kdolipid4  (cytosol)

296. ijo1366_ECOLI_626_MOAT2
   kdolipid4 + ckdo -> CMP + H+ + kdo2lipid4  (cytosol)

297. ijo1366_ECOLI_676_G3PAT120
   Glycerol-3-phosphate + ddcaACP -> 1-dodecanoyl-sn-glycerol 3-phosphate + ACP  (cytosol)

298. Acyl-(acyl carrier protein):phosphate acyltransferase (C12:0)
   Phosphate + H+ + ddcaACP -> ACP + Dodecanoly-phosphate (n-C12:0)  (cytosol)

299. ijo1366_ECOLI_1151_T2DECAI
   tdec2eACP <-> Cis-dec-3-enoyl-[acyl-carrier protein] (n-C10:1)  (cytosol)

300. 3-Oxo-glutaryl-[ACP] methyl ester synthase
   H+ + Malonyl-acyl-carrierprotein- + Malonyl-CoA methyl ester -> CoA + CO2 + 3-Oxo-glutaryl-[acyl-carrier protein] methyl ester  (cytosol)

301. 3-Oxo-glutaryl-[ACP] methyl ester reductase
   NADPH + H+ + 3-Oxo-glutaryl-[acyl-carrier protein] methyl ester -> NADP + 3-Hydroxyglutaryl-[acyl-carrier protein] methyl ester  (cytosol)

302. 3-Oxo-glutaryl-[ACP] methyl ester dehydratase
   3-Hydroxyglutaryl-[acyl-carrier protein] methyl ester -> H2O + Enoylglutaryl-[acyl-carrier protein] methyl ester  (cytosol)

303. Enoylglutaryl-[ACP] methyl ester reductase
   NADPH + H+ + Enoylglutaryl-[acyl-carrier protein] methyl ester -> NADP + Glutaryl-[acyl-carrier protein] methyl ester  (cytosol)

304. 3-Oxo-pimeloyl-[ACP] methyl ester synthase
   H+ + Malonyl-acyl-carrierprotein- + Glutaryl-[acyl-carrier protein] methyl ester -> CO2 + ACP + 3-Oxo-pimeloyl-[acyl-carrier protein] methyl ester  (cytosol)

305. 3-Oxo-pimeloyl-[ACP] methyl ester reductase
   NADPH + H+ + 3-Oxo-pimeloyl-[acyl-carrier protein] methyl ester -> NADP + 3-Hydroxypimeloyl-[acyl-carrier protein] methyl ester  (cytosol)

306. 3-Oxo-pimeloyl-[ACP] methyl ester dehydratase
   3-Hydroxypimeloyl-[acyl-carrier protein] methyl ester -> H2O + Enoylpimeloyl-[acyl-carrier protein] methyl ester  (cytosol)

307. Enoylpimeloyl-[ACP] methyl ester reductase
   NADPH + H+ + Enoylpimeloyl-[acyl-carrier protein] methyl ester -> NADP + Pimeloyl-[acyl-carrier protein] methyl ester  (cytosol)

308. Pimeloyl-[ACP] methyl ester esterase
   H2O + Pimeloyl-[acyl-carrier protein] methyl ester -> meoh + Pimeloyl-[acyl-carrier protein]  (cytosol)

309. 8-amino-7-oxononanoate synthase
   L-Alanine + Pimeloyl-[acyl-carrier protein] -> CO2 + ACP + 8aonn  (cytosol)

310. ijo1366_ECOLI_281_AMAOTr
   S-Adenosyl-L-methionine + 8aonn <-> dann + amob  (cytosol)

311. ijo1366_ECOLI_453_DBTS
   ATP + CO2 + dann -> ADP + Phosphate + 3 H+ + dtbt  (cytosol)

312. ECOLI_395_BTS4
   S-Adenosyl-L-methionine + S + dtbt -> L-Methionine + H+ + btn + dad-5  (cytosol)

313. ijo1366_ECOLI_526_METAT
   H2O + ATP + L-Methionine -> Phosphate + PPi + S-Adenosyl-L-methionine  (cytosol)

314. Malonyl-CoA methyltransferase
   S-Adenosyl-L-methionine + Malonyl-CoA -> S-Adenosyl-homocysteine + Malonyl-CoA methyl ester  (cytosol)

315. ijo1366_ECOLI_6_CPPPGO2
   2 S-Adenosyl-L-methionine + cpppg3 -> 2 CO2 + 2 L-Methionine + pppg9 + 2 dad-5  (cytosol)

316. ijo1366_ECOLI_2_PPPGO
   1.5 O2 + pppg9 -> 3 H2O + ppp9  (cytosol)

317. ijo1366_ECOLI_754_FCLT
   Fe2+ + ppp9 -> Heme + 2 H+  (cytosol)

318. ijo1366_ECOLI_663_5DOAN
   H2O + dad-5 -> 5'-deoxyribose + Adenine  (cytosol)

319. ijo1366_ECOLI_662_PUNP2
   Phosphate + dad-2 <-> Adenine + deoxyribose-1-phosphate  (cytosol)

320. ijo1366_ECOLI_163_OMBZLM
   2-Octaprenyl-6-methoxy-1,4-benzoquinol + S-Adenosyl-L-methionine -> 2-Octaprenyl-3-methyl-6-methoxy- 1,4-benzoquinol + S-Adenosyl-homocysteine + H+  (cytosol)

321. ijo1366_ECOLI_11_UPP3MT
   2 S-Adenosyl-L-methionine + UroporphyrinogenIII -> 2 S-Adenosyl-homocysteine + H+ + dscl  (cytosol)

322. ijo1366_ECOLI_710_SHCHD2
   NAD + dscl -> NADH + H+ + scl  (cytosol)

323. ijo1366_ECOLI_755_SHCHF
   Fe2+ + scl -> 3 H+ + Siroheme  (cytosol)

324. Tyrosine lyase
   NADPH + S-Adenosyl-L-methionine + L-Tyrosine -> NADP + L-Methionine + H+ + 4crsol + dad-5 + dhgly  (cytosol)

325. Thiazole phosphate synthesis
   ATP + NADPH + H+ + dxyl5p + dhgly + IscS with bound sulfur -> 2 H2O + NADP + CO2 + PPi + AMP + 4mpetz + IscS sulfur acceptor protein  (cytosol)

326. ijo1366_ECOLI_152_TMPPP
   H+ + 4mpetz + 2mahmp -> PPi + thmmp  (cytosol)

327. ijo1366_ECOLI_564_TMPK
   ATP + thmmp -> ADP + TPP  (cytosol)

328. ijo1366_ECOLI_1024_TDP
   H2O + TPP -> Phosphate + H+ + thmmp  (cytosol)

329. ISC Cysteine desulfuration
   L-Cysteine + IscS sulfur acceptor protein -> L-Alanine + IscS with bound sulfur  (cytosol)

330. ijo1366_ECOLI_384_ALATA_L2
   Pyridoxal phosphate + L-Alanine -> Pyruvate + pyam5p  (cytosol)

331. ijo1366_ECOLI_776_DXPS
   Pyruvate + H+ + DL-Glyceraldehyde 3-phosphate -> CO2 + dxyl5p  (cytosol)

332. ijo1366_ECOLI_724_DXPRIi
   NADPH + H+ + dxyl5p -> NADP + 2me4p  (cytosol)

333. ijo1366_ECOLI_156_MEPCT
   CTP + H+ + 2me4p -> PPi + 4c2me  (cytosol)

334. ijo1366_ECOLI_252_CDPMEK
   ATP + 4c2me -> 2-phospho-4-(cytidine 5'-diphospho)-2-C-methyl-D-erythritol + ADP + H+  (cytosol)

335. ijo1366_ECOLI_171_MECDPS
   2-phospho-4-(cytidine 5'-diphospho)-2-C-methyl-D-erythritol -> CMP + 2mecdp  (cytosol)

336. ECOLI_157_MECDPDH2
   NADH + 2mecdp -> H2O + NAD + h2mb4p  (cytosol)

337. ijo1366_ECOLI_725_PDX5PS
   NAD + 4-(Phosphonooxy)-threonine + dxyl5p -> 2 H2O + NADH + Phosphate + CO2 + H+ + pdx5p  (cytosol)

338. ijo1366_ECOLI_1101_PDX5PO2
   NAD + pdx5p -> NADH + Pyridoxal phosphate + H+  (cytosol)

339. ijo1366_ECOLI_1013_PYDXPP
   H2O + Pyridoxal phosphate -> Phosphate + pydx  (cytosol)

340. CTP:pyruvate O2-phosphotransferase
   Pyruvate + CTP <-> Phosphoenolpyruvate + cdp  (cytosol)

341. ijo1366_ECOLI_419_KDOPS
   H2O + Phosphoenolpyruvate + ara5p -> Phosphate + kdo8p  (cytosol)

342. ijo1366_ECOLI_950_KDOPP
   H2O + kdo8p -> Phosphate + KDO  (cytosol)

343. ijo1366_ECOLI_650_KDOCT2
   CTP + KDO -> PPi + ckdo  (cytosol)

344. ijo1366_ECOLI_727_DDPA
   H2O + Phosphoenolpyruvate + D-Erythrose4-phosphate -> Phosphate + 2dda7p  (cytosol)

345. ijo1366_ECOLI_126_DHQS
   2dda7p -> Phosphate + 3dhq  (cytosol)

346. ijo1366_ECOLI_183_DHQTi
   3dhq -> H2O + 3dhsk  (cytosol)

347. ijo1366_ECOLI_184_SHK3Dr
   NADPH + H+ + 3dhsk <-> NADP + skm  (cytosol)

348. ijo1366_ECOLI_561_SHKK
   ATP + skm -> ADP + H+ + skm5p  (cytosol)

349. ijo1366_ECOLI_1118_PSCVT
   Phosphoenolpyruvate + skm5p <-> Phosphate + 3psme  (cytosol)

350. ijo1366_ECOLI_244_CHORS
   3psme -> Phosphate + chor  (cytosol)

351. ijo1366_ECOLI_617_CHRPL
   chor -> Pyruvate + 4hbz  (cytosol)

352. D-alanine:oxygen oxidoreductase (deaminating)
   H2O + O2 + D-Alanine <-> NH3 + Pyruvate + H2O2  (cytosol)

353. ijo1366_ECOLI_159_ACHBS
   Pyruvate + H+ + 2-Oxobutyrate -> CO2 + 2ahbut  (cytosol)

354. ijo1366_ECOLI_123_KARA2
   NADPH + H+ + 2ahbut <-> NADP + 23dhmp  (cytosol)

355. ijo1366_ECOLI_71_DHAD2
   23dhmp -> H2O + 3mop  (cytosol)

356. ijo1366_ECOLI_255_HBZOPT
   4hbz + octdp -> PPi + 3ophb  (cytosol)

357. ijo1366_ECOLI_239_OPHBDC
   H+ + 3ophb -> CO2 + 2-Octaprenylphenol  (cytosol)

358. ijo1366_ECOLI_169_OPHHX
   0.5 O2 + 2-Octaprenylphenol -> 2-Octaprenyl-6-hydroxyphenol  (cytosol)

359. ijo1366_ECOLI_619_CHORM
   chor -> pphn  (cytosol)

360. ijo1366_ECOLI_924_PPNDH
   H+ + pphn -> H2O + CO2 + phpyr  (cytosol)

361. L-Aspartate:phenylpyruvate aminotransferase
   L-Aspartate + phpyr <-> Oxaloacetate + L-Phenylalanine  (cytosol)

362. Malate oxidase
   O2 + L-Malate <-> H2O2 + Oxaloacetate  (cytosol)

363. Glycine:oxaloacetate aminotransferase
   Oxaloacetate + Glycine <-> glx + L-Aspartate  (cytosol)

364. sarcosine:oxygen oxidoreductase (deaminating)
   H2O + O2 + sarcs <-> H2O2 + glx + Methanamine  (cytosol)

365. ijo1366_ECOLI_299_MALS
   H2O + Acetyl-CoA + glx -> CoA + H+ + L-Malate  (cytosol)

366. ijo1366_ECOLI_1077_MDH3
   L-Malate + mql7 -> Oxaloacetate + Menaquinol  (cytosol)

367. ijo1366_ECOLI_980_MCITS
   H2O + Oxaloacetate + Propionyl-CoA -> CoA + H+ + 2-Methylcitrate  (cytosol)

368. ijo1366_ECOLI_155_MCITD
   2-Methylcitrate -> H2O + cis-2-Methylaconitate  (cytosol)

369. ijo1366_ECOLI_302_CS
   H2O + Acetyl-CoA + Oxaloacetate -> CoA + H+ + Citrate  (cytosol)

370. ijo1366_ECOLI_773_FRD2
   fum + Menaquinol -> Succinate + mql7  (cytosol)

371. ijo1366_ECOLI_441_ASPO4
   L-Aspartate + mql7 -> H+ + Menaquinol + iasp  (cytosol)

372. ijo1366_ECOLI_688_QULNS
   Glycerone-phosphate + iasp -> 2 H2O + Phosphate + quln  (cytosol)

373. ijo1366_ECOLI_33_NNDPR
   2 H+ + PRPP + quln -> CO2 + PPi + Nicotinate ribonucleotide  (cytosol)

374. ijo1366_ECOLI_519_NNATr
   ATP + H+ + Nicotinate ribonucleotide <-> PPi + dnad  (cytosol)

375. ijo1366_ECOLI_888_NADPHQR3
   NADPH + H+ + mql7 -> NADP + Menaquinol  (cytosol)

376. methylamine:oxygen oxidoreductase (deaminating) (copper-containing)
   H2O + O2 + Methanamine <-> NH3 + H2O2 + Formaldehyde  (cytosol)

377. ijo1366_ECOLI_750_FALGTHLs
   GSH + Formaldehyde <-> Hydroxymethylglutathione  (cytosol)

378. N,N-Dimethylglycine:oxygen oxidoreductase (demethylating)
   H2O + O2 + Dimethylglycine <-> H2O2 + Formaldehyde + sarcs  (cytosol)

379. 2-Hydroxy-2-isopropylbutanedioate formaldehyde-lyase
   2dhp <-> Formaldehyde + 3mob  (cytosol)

380. L-valine:NADP+ oxidoreductase (deaminating)
   H2O + NADP + L-Valine <-> NADPH + NH3 + H+ + 3mob  (cytosol)

381. ijo1366_ECOLI_431_ASPT
   L-Aspartate -> fum + NH3  (cytosol)

382. ijo1366_ECOLI_73_ADSL2r
   25aics <-> fum + aicar  (cytosol)

383. ijo1366_ECOLI_42_AICART
   10-Formyltetrahydrofolate + aicar <-> Tetrahydrofolate + fprica  (cytosol)

384. ijo1366_ECOLI_1146_GHMT2r
   L-Serine + Tetrahydrofolate <-> H2O + Glycine + 5-10-Methylenetetrahydrofolate  (cytosol)

385. D-threonine acetaldehyde-lyase (glycine-forming)
   D-Threonine <-> Glycine + Acetaldehyde  (cytosol)

386. ijo1366_ECOLI_506_PRAGSr
   ATP + Glycine + 5-Phosphoribosylamine <-> ADP + Phosphate + H+ + gar  (cytosol)

387. ijo1366_ECOLI_43_GARFT
   10-Formyltetrahydrofolate + gar <-> H+ + Tetrahydrofolate + fgam  (cytosol)

388. Formate-tetrahydrofolate ligase
   ATP + for + Tetrahydrofolate -> ADP + Phosphate + 10-Formyltetrahydrofolate  (cytosol)

389. ijo1366_ECOLI_32_MTHFR2
   NADH + 2 H+ + 5-10-Methylenetetrahydrofolate -> NAD + 5mthf  (cytosol)

390. ijo1366_ECOLI_274_METS
   Homocysteine + 5mthf -> L-Methionine + H+ + Tetrahydrofolate  (cytosol)

391. ijo1366_ECOLI_946_IMPC
   H2O + imp <-> fprica  (cytosol)

392. ijo1366_ECOLI_262_PRASCS
   ATP + L-Aspartate + 5aizc -> ADP + Phosphate + H+ + 25aics  (cytosol)

393. ijo1366_ECOLI_436_ASPK
   ATP + L-Aspartate <-> ADP + 4-Phospho-L-aspartate  (cytosol)

394. ijo1366_ECOLI_444_ASAD
   NADP + Phosphate + aspsa <-> NADPH + H+ + 4-Phospho-L-aspartate  (cytosol)

395. ijo1366_ECOLI_443_ASPO3
   L-Aspartate + Q -> H+ + QH2 + iasp  (cytosol)

396. ijo1366_ECOLI_437_ASPCT
   L-Aspartate + cbp -> Phosphate + H+ + cbasp  (cytosol)

397. ijo1366_ECOLI_694_DHORTS
   H2O + dhor-S <-> H+ + cbasp  (cytosol)

398. ijo1366_ECOLI_440_ASP1DC
   L-Aspartate + H+ -> CO2 + ala-B  (cytosol)

399. ijo1366_ECOLI_378_PANTS
   ATP + ala-B + pant-R -> PPi + AMP + H+ + pnto-R  (cytosol)

400. ijo1366_ECOLI_545_PNTK
   ATP + pnto-R -> ADP + H+ + 4-phosphopantothenate  (cytosol)

401. ijo1366_ECOLI_259_PPNCL2
   CTP + L-Cysteine + 4-phosphopantothenate -> PPi + CMP + H+ + (R)-4'-Phosphopantothenoyl-L-cysteine  (cytosol)

402. ijo1366_ECOLI_260_PPCDC
   H+ + (R)-4'-Phosphopantothenoyl-L-cysteine -> CO2 + pan4p  (cytosol)

403. ijo1366_ECOLI_521_PTPATi
   ATP + H+ + pan4p -> PPi + dpcoa  (cytosol)

404. ijo1366_ECOLI_474_DPCOAK
   ATP + dpcoa -> ADP + CoA + H+  (cytosol)

405. ijo1366_ECOLI_434_ASNS2
   ATP + L-Aspartate + NH3 -> PPi + AMP + H+ + L-Asparagine  (cytosol)

406. L-phenylalanine,tetrahydrobiopterin:oxygen
   O2 + L-Phenylalanine + Tetrahydrobiopterin <-> L-Tyrosine + 4a-Hydroxytetrahydrobiopterin  (cytosol)

407. 4a-hydroxytetrahydrobiopterin hydro-lyase
   4a-Hydroxytetrahydrobiopterin <-> H2O + Dihydrobiopterin  (cytosol)

408. L-tryptophan,tetrahydrobiopterin:oxygen
   O2 + L-Tryptophan + Tetrahydrobiopterin <-> 5-Hydroxy-L-tryptophan + 4a-Hydroxytetrahydrobiopterin  (cytosol)

409. ijo1366_ECOLI_631_PPC
   H2O + CO2 + Phosphoenolpyruvate -> Phosphate + Oxaloacetate + H+  (cytosol)

410. ijo1366_ECOLI_591_RNDR3b
   cdp + Glutaredoxin (reduced) -> H2O + dcdp + Glutaredoxin (oxidized)  (cytosol)

411. ijo1366_ECOLI_468_CYTK2
   ATP + dcmp <-> ADP + dcdp  (cytosol)

412. ijo1366_ECOLI_451_NDPK3
   ATP + cdp <-> ADP + CTP  (cytosol)

413. ijo1366_ECOLI_649_NTPP4
   H2O + CTP -> PPi + CMP + H+  (cytosol)

414. ECOLI_640_RNTR3c
   CTP + flxr -> H2O + dCTP + flxso  (cytosol)

415. ijo1366_ECOLI_674_NTPP3
   H2O + dCTP -> PPi + H+ + dcmp  (cytosol)

416. ECOLI_758_FLDR
   NADPH + H+ + flxso -> NADP + flxr  (cytosol)

417. ECOLI_485_RNTR1c
   ATP + flxr -> H2O + dATP + flxso  (cytosol)

418. ijo1366_ECOLI_465_NDPK8
   ATP + dadp <-> ADP + dATP  (cytosol)

419. ijo1366_ECOLI_666_NTPP5
   H2O + dATP -> PPi + H+ + damp  (cytosol)

420. dATP:D-hexose 6-phosphotransferase
   dATP + D-Hexose <-> dadp + D-Hexose 6-phosphate  (cytosol)

421. ITP:D-hexose 6-phosphotransferase
   ITP + D-Hexose <-> IDP + D-Hexose 6-phosphate  (cytosol)

422. ITP:D-fructose-6-phosphate 1-phosphotransferase
   ITP + D-fructose-6-phosphate <-> IDP + D-fructose-1,6-bisphosphate  (cytosol)

423. ITP:D-hexose 6-phosphotransferase
   D-Glucose + ITP <-> D-glucose-6-phosphate + IDP  (cytosol)

424. ijo1366_ECOLI_775_PGMT
   Glucose-1-phosphate <-> D-glucose-6-phosphate  (cytosol)

425. ijo1366_ECOLI_787_PGI
   D-glucose-6-phosphate <-> D-fructose-6-phosphate  (cytosol)

426. ijo1366_ECOLI_734_GF6PTA
   L-Glutamine + D-fructose-6-phosphate -> L-Glutamate + gam6p  (cytosol)

427. ijo1366_ECOLI_504_GLUTRS
   ATP + L-Glutamate + trnaglu -> PPi + AMP + glutrna  (cytosol)

428. ijo1366_ECOLI_829_GLUTRR
   NADPH + H+ + glutrna -> NADP + trnaglu + glu1sa  (cytosol)

429. ijo1366_ECOLI_795_PGAMT
   gam1p <-> gam6p  (cytosol)

430. ijo1366_ECOLI_1098_M1PD
   NAD + mnl1p <-> NADH + H+ + D-fructose-6-phosphate  (cytosol)

431. D-Fructose-2,6-bisphosphate 2-phosphohydrolase
   H2O + D-Fructose 2,6-bisphosphate <-> Phosphate + D-fructose-6-phosphate  (cytosol)

432. ijo1366_ECOLI_482_PFK
   ATP + D-fructose-6-phosphate -> ADP + H+ + D-fructose-1,6-bisphosphate  (cytosol)

433. ijo1366_ECOLI_753_FBA
   D-fructose-1,6-bisphosphate <-> Glycerone-phosphate + DL-Glyceraldehyde 3-phosphate  (cytosol)

434. ijo1366_ECOLI_1135_RMPA
   rml1p <-> Glycerone-phosphate + lald-L  (cytosol)

435. ijo1366_ECOLI_689_TPI
   Glycerone-phosphate <-> DL-Glyceraldehyde 3-phosphate  (cytosol)

436. Propane-1,2-diol:NADP+ oxidoreductase
   NADP + 1,2-Propanediol <-> NADPH + H+ + lald-L  (cytosol)

437. ijo1366_ECOLI_1090_MAN6PI
   man6p <-> D-fructose-6-phosphate  (cytosol)

438. ECOLI_759_RNTR2c
   GTP + flxr -> H2O + dGTP + flxso  (cytosol)

439. ijo1366_ECOLI_469_NDPK5
   ATP + dGDP <-> ADP + dGTP  (cytosol)

440. ijo1366_R01856
   H2O + dGTP -> Deoxyguanosine + Triphosphate  (cytosol)

441. Polyphosphate kinase
   ATP + PPi <-> ADP + Triphosphate  (cytosol)

442. ECOLI_685_NTPTP1
   H2O + dGTP -> Deoxyguanosine + C03279  (cytosol)

443. ijo1366_ECOLI_642_DASYN140
   CTP + H+ + 1,2-ditetradecanoyl-sn-glycerol 3-phosphate -> PPi + CDP-1,2-ditetradecanoylglycerol  (cytosol)

444. ijo1366_ECOLI_452_CYTK1
   ATP + CMP <-> ADP + cdp  (cytosol)

445. ijo1366_ECOLI_592_RNDR3
   cdp + trdrd -> H2O + trdox + dcdp  (cytosol)

446. ijo1366_ECOLI_382_UAMAS
   ATP + L-Alanine + uamr -> ADP + Phosphate + H+ + uama  (cytosol)

447. ijo1366_ECOLI_500_UAMAGS
   ATP + glu-D + uama -> ADP + Phosphate + H+ + uamag  (cytosol)

448. ijo1366_ECOLI_79_UAAGDS
   ATP + 26dap-M + uamag -> ADP + Phosphate + H+ + ugmd  (cytosol)

449. ijo1366_ECOLI_386_UGMDDS
   ATP + alaala + ugmd -> ADP + Phosphate + H+ + UDP-N-acetylmuramoyl-L-Ala-D-gamma-Glu-6-carboxy-L-Lys-(D-Ala)2  (cytosol)

450. ijo1366_ECOLI_1161_PAPPT3
   Undecaprenylphosphate + UDP-N-acetylmuramoyl-L-Ala-D-gamma-Glu-6-carboxy-L-Lys-(D-Ala)2 -> ump + uagmda  (cytosol)

451. ijo1366_ECOLI_1156_UAGPT3
   uacgam + uagmda -> udp + H+ + uaagmda  (cytosol)

452. MoaD sulfuration (nadh, assumed)
   NADH + IscS with bound sulfur + MoaD Protein with bound AMP -> NAD + AMP + IscS sulfur acceptor protein + MoaD Protein with thiocarboxylate  (cytosol)

453. Molybdopterin synthase
   Cyclic pyranopterin monophosphate; C18239 + cu2 + 2 MoaD Protein with thiocarboxylate -> 5 H+ + 2 MoaD Protein with carboxylate + Molybdopterin; C05924  (cytosol)

454. Molybdopterin synthase sulfurylase
   ATP + H+ + MoaD Protein with carboxylate -> PPi + MoaD Protein with bound AMP  (cytosol)

455. Molybdopterin adenylyltransferase
   ATP + H+ + Molybdopterin; C05924 -> PPi + Adenylated molybdopterin  (cytosol)

456. Bis-molybdenum cofactor synthase
   Molybdenum cofactor; C18237 + Adenylated molybdopterin -> AMP + Bis-molybdenum cofactor + cu2  (cytosol)

457. Bis-molybdopterin guanine dinucleotide synthase (single GDP)
   GTP + H+ + Bis-molybdenum cofactor -> PPi + Bis-molybdopterin mono-guanine dinucleotide  (cytosol)

458. Bis-molybdopterin guanine dinucleotide synthase
   GTP + H+ + Bis-molybdopterin mono-guanine dinucleotide -> PPi + Bis-molybdopterin guanine dinucleotide  (cytosol)

459. Molybdenum cofactor synthase
   2 H+ + Molybdate + Adenylated molybdopterin -> H2O + AMP + cu2 + Molybdenum cofactor; C18237  (cytosol)

460. ISC [2Fe-2S] Synthesis II
   2 Fe2+ + fadh2 + 2 IscS with bound sulfur + IscU with bound [2Fe-2S] cluster -> FAD + 6 H+ + 2 IscS sulfur acceptor protein + IscU with two bound [2Fe-2S] clusters  (cytosol)

461. ISC [4Fe-4S] Reduction
   2 H+ + fadh2 + IscU with two bound [2Fe-2S] clusters -> FAD + IscU with bound [4Fe-4S] cluster  (cytosol)

462. ISC [4Fe-4S] Transfer
   4 H+ + IscU with bound [4Fe-4S] cluster -> [4Fe-4S] iron-sulfur cluster + IscU scaffold protein  (cytosol)

463. Iron-sulfur cluster damage (peroxide, spontaneous)
   2 [4Fe-4S] iron-sulfur cluster + H2O2 + 2 H+ -> 2 [3Fe-4S] damaged iron-sulfur cluster + 2 H2O + 2 fe3  (cytosol)

464. ijo1366_ECOLI_745_FE3Ri
   fadh2 + 2 fe3 -> FAD + 2 Fe2+ + 2 H+  (cytosol)

465. SUF [2Fe-2S] Synthesis
   H2O + ATP + 2 Fe2+ + fadh2 + SufBCD scaffold complex + 2 SufSE with bound sulfur -> ADP + Phosphate + FAD + 7 H+ + SufBCD with bound [2Fe-2S] cluster + 2 SufSE sulfur acceptor complex  (cytosol)

466. SUF [2Fe-2S] Synthesis II
   H2O + ATP + 2 Fe2+ + fadh2 + SufBCD with bound [2Fe-2S] cluster + 2 SufSE with bound sulfur -> ADP + Phosphate + FAD + 7 H+ + SufBCD with two bound [2Fe-2S] clusters + 2 SufSE sulfur acceptor complex  (cytosol)

467. ISC [2Fe-2S] Synthesis
   2 Fe2+ + fadh2 + 2 IscS with bound sulfur + IscU scaffold protein -> FAD + 6 H+ + 2 IscS sulfur acceptor protein + IscU with bound [2Fe-2S] cluster  (cytosol)